Grixazone biosynthesis, aspartate 4-semialdehyde => grixazone B in an organism or community that the file does not name
Subsystem of kegg_model (ArnaudBelcour/kegg2bipartitegraph), a genome-scale metabolic model of an organism or community that the file does not name. It holds 3 reactions and 3 genes.

reaction | equation | compartment | EC | gene rule | PMID
2-amino-4,5-dihydroxy-6-oxo-7-(phosphooxy)heptanoate L-aspartate-4-semialdehyde-lyase (glycerone-phosphate-forming) | 2-Amino-4,5-dihydroxy-6-oxo-7-(phosphooxy)heptanoate -> Glycerone phosphate + L-Aspartate 4-semialdehyde | cytosol | - | K18287 | -
2-amino-4,5-dihydroxy-6-oxo-7-(phosphooxy)heptanoate hydro-lyase (cyclizing, 3-amino-4-hydroxybenzoate-forming) | 2-Amino-4,5-dihydroxy-6-oxo-7-(phosphooxy)heptanoate -> 3-Amino-4-hydroxybenzoate + Orthophosphate + 2 H2O | cytosol | - | K17835 | -
3-amino-4-hydroxybenzoate:N-acetyl-L-cysteine:oxygen oxidoreductase | 2 3-Amino-4-hydroxybenzoate + Acetylcysteine + 2 Oxygen -> Grixazone B + 4 H2O + CO2 | cytosol | - | K20204 | -

Genes: K20204, K18287, K17835